Others in Salmonella enterica subsp enterica serovar Javiana str GA MM04042433
Subsystem of AGORA2 Salmonella enterica subsp enterica serovar Javiana str GA MM04042433, a genome-scale metabolic model of Salmonella enterica subsp enterica serovar Javiana str GA MM04042433, version 2.01. It holds 7 reactions and 10 genes.

- L-Carnitinyl-CoA <-> crotonobetainyl-CoA + H2O in the cytosol. Carnityl-CoA dehydratse (EC 4.2.1.149), encoded by WP_000004378.1 or SEEJ0720_RS29035. MetaNetX MNXR20191.
- 2,3-Dihydroxybenzoate + ATP + H+ -> (2,3-Dihydroxybenzoyl)adenylate + Diphosphate in the cytosol. 2,3-dihydroxybenzoate adenylate synthase (EC 2.7.7.58), encoded by SEEJ0720_RS31915. MetaNetX MNXR1543.
- Malonate + H+ -> Acetate + CO2 in the cytosol. Malonate decarboxylase (EC 4.1.1.89), encoded by WP_000679050.1 and unknown genes. MetaNetX MNXR8903.
- NADP+ + Protein dithiol <-> H+ + NADPH + Protein disulfide in the cytosol. NADPH protein-disulfide oxidoreductase, encoded by SEEJ0720_RS38830. MetaNetX MNXR7442.
- Ubiquinone-8 + Tricarballylate -> cis-Aconitate + Ubiquinol-8 in the cytosol. Tricarballylate oxidase, encoded by SEEJ0720_RS41810 and SEEJ0720_RS41815. MetaNetX MNXR80843.
- ATP + Dephospho-CoA + H+ <-> Adenine + 2-(5-triphosphoribosyl)-3-dephospho-CoA in the cytosol. triphosphoribosyl-dephospho-CoA synthase, encoded by SEEJ0720_RS30125 or WP_000706208.1.
- H2O + Peptide-L-methionine + Oxidized thioredoxin <-> Peptide-L-methionine (R)-S-oxide + Reduced thioredoxin in the cytosol. Peptide-methionine thioredoxin-disulfide S-oxidoreductase, encoded by SEEJ0720_RS32920. MetaNetX MNXR85179.

Genes: WP_000004378.1, SEEJ0720_RS29035, SEEJ0720_RS31915, WP_000679050.1, SEEJ0720_RS38830, SEEJ0720_RS41810, SEEJ0720_RS41815, SEEJ0720_RS30125, WP_000706208.1, SEEJ0720_RS32920